ModelinRefCondition_cbp_c (bgoli/cbmpy-dev): Fructose and mannose metabolism
Organism: an organism or community that the file does not name
3 reactions.
The model file names no subsystems; reactions are grouped by the subsystem or pathway that their identifiers have in BiGG, VMH, KEGG or MetaCyc, so a group may be only a fragment of its pathway.

1. GDP-L-fucose synthase, EC 1.1.1.271
   H+ + NADPH + GDP-4-dehydro-6-deoxy-D-mannose -> NADP+ + GDP-L-fucose  (cytosol)

2. D-Fructose 1-phosphate D-glyceraldehyde-3-phosphate-lyase, EC 4.1.2.13
   D-Fructose 1-phosphate <-> D-Glyceraldehyde + Dihydroxyacetone phosphate  (cytosol)

3. mannose-1-phosphate guanylyltransferase, EC 2.7.7.13
   H+ + GTP + D-Mannose 1-phosphate -> Diphosphate + GDP-D-mannose  (cytosol)